Lysine biosynthesis in Amycolatopsis mediterranei U32
Subsystem of KBase model GCF_000196835.1, a genome-scale metabolic model of Amycolatopsis mediterranei U32. It holds 8 reactions and 10 genes.
The model file names no subsystems; reactions are grouped by the subsystem or pathway that their identifiers have in BiGG, VMH, KEGG or MetaCyc, so a group may be only a fragment of its pathway.

1. rxn03012, EC 3.5.99.-
   L-2-Amino-6-oxopimelate => H2O + H+ + tetrahydrodipicolinate  (cytosol)
   KEGG R04336

2. Succinyl-CoA:2,3,4,5-tetrahydropyridine-2,6-dicarboxylate N-succinyltransferase, EC 2.3.1.117
   CoA + N-Succinyl-L-2-amino-6-oxopimelate => H2O + Succinyl-CoA + tetrahydrodipicolinate  (cytosol)
   Genes: AMED_1031
   KEGG R04365

3. N-Succinyl-LL-2,6-diaminoheptanedioate amidohydrolase, EC 3.5.1.18
   H2O + N-Succinyl-L-2,6-diaminopimelate <=> Succinate + LL-2,6-Diaminopimelate  (cytosol)
   Genes: AMED_1033
   KEGG R02734

4. LL-2,6-Diaminoheptanedioate 2-epimerase, EC 5.1.1.7
   LL-2,6-Diaminopimelate <=> meso-2,6-Diaminopimelate  (cytosol)
   Genes: AMED_2385
   KEGG R02735

5. UDP-N-acetylmuramoyl-L-alanyl-D-glutamate:(L)-meso-2,6-diaminoheptanedioate gamma-ligase (ADP-forming), EC 6.3.2.13
   ATP + meso-2,6-Diaminopimelate + UDP-N-acetylmuramoyl-L-alanyl-D-glutamate => ADP + Phosphate + H+ + UDP-N-acetylmuramoyl-L-alanyl-D-gamma-glutamyl-meso-2-6-diaminopimelate  (cytosol)
   Genes: AMED_6256
   KEGG R02788

6. UDP-N-acetylmuramoyl-L-alanyl-D-glutamyl-meso-2,6-diaminoheptanedioate:D-alanyl-D-alanine ligase(ADP-forming), EC 6.3.2.10, 6.3.2.15
   ATP + Ala-Ala + UDP-N-acetylmuramoyl-L-alanyl-D-gamma-glutamyl-meso-2-6-diaminopimelate => ADP + Phosphate + H+ + UDP-N-acetylmuramoyl-L-alanyl-D-glutamyl-6-carboxy-L-lysyl-D-alanyl- D-alanine  (cytosol)
   KEGG R04617

7. meso-2,6-diaminoheptanedioate carboxy-lyase (L-lysine-forming), EC 4.1.1.20
   H+ + meso-2,6-Diaminopimelate => CO2 + L-Lysine  (cytosol)
   Genes: AMED_5536 and AMED_5226 and AMED_8978 and AMED_4023 and AMED_7796 and AMED_3629
   KEGG R00451

8. 2,3,4,5-Tetrahydrodipicolinate:NADP+ oxidoreductase, EC 1.3.1.26
   NADPH + H+ + Dihydrodipicolinate => NADP + tetrahydrodipicolinate  (cytosol)
   KEGG R04199

Genes: AMED_2385, AMED_6256, AMED_5536, AMED_5226, AMED_8978, AMED_4023, AMED_7796, AMED_3629, AMED_1031, AMED_1033